# Metabolic pathways - Pseudomonas silesiensis (part 6 of 11)
KEGG pathway psil01100
Organism: Pseudomonas silesiensis (Prokaryotes > Bacteria > other Gammaproteobacteria > Pseudomonas)
The steps and any description are KEGG's general ones. This genome's genes are matched to them by orthology.

Lysine degradation, bacteria, L-lysine => D-lysine => succinate (module M00960, partly present)
Step 5: L-Pipecolate <=> (S)-2,3,4,5-Tetrahydropyridine-2-carboxylate. (S)-2,3,4,5-Tetrahydropyridine-2-carboxylate <=> L-Pipecolate (R08414). Catalysed by L-pipecolate oxidase: PMA3_02225, PMA3_19180.
Step 6: (S)-2,3,4,5-Tetrahydropyridine-2-carboxylate <=> L-2-Aminoadipate 6-semialdehyde. Reaction R02317. No gene is listed for this step.
Step 7: L-2-Aminoadipate 6-semialdehyde <=> L-2-Aminoadipate (R13037). Catalysed by L-aminoadipate-semialdehyde dehydrogenase: PMA3_02220, PMA3_19190.
Step 8: L-2-Aminoadipate <=> 2-Oxoadipate. L-2-Aminoadipate + 2-Oxoglutarate <=> 2-Oxoadipate + L-Glutamate (R01939, EC 2.6.1.39). Catalysed by 2-aminoadipate transaminase: PMA3_19200.
Step 9: 2-Oxoadipate <=> (R)-2-Hydroxyglutarate. 2-Oxoadipate + Oxygen <=> (R)-2-Hydroxyglutarate + CO2 (R13011, EC 1.13.11.93). Catalysed by 2-oxoadipate dioxygenase/decarboxylase: PMA3_19205.
Step 10: (R)-2-Hydroxyglutarate <=> 2-Oxoglutarate (R13036, EC 1.1.-.-). Catalysed by (R)-2-hydroxyglutarate dehydrogenase: PMA3_14115.
Step 11: 2-Oxoglutarate <=> Succinate. Reaction R12216. No gene is listed for this step.

Thiamine biosynthesis, prokaryotes, AIR (+ DXP/glycine) => TMP/TPP (module M00895, partly present)
Step 1: Sulfur-carrier protein <=> Adenylyl-[sulfur-carrier protein]. Reaction R07459. No gene is listed for this step.
Step 2: Adenylyl-[sulfur-carrier protein] <=> Thiocarboxy-[sulfur-carrier protein]. [Enzyme]-S-sulfanylcysteine + Adenylyl-[sulfur-carrier protein] + Reduced acceptor <=> AMP + Thiocarboxy-[sulfur-carrier protein] + [Enzyme]-cysteine + Acceptor (R07461, EC 2.8.1.4). Catalysed by tRNA uracil 4-sulfurtransferase: PMA3_01190.
Step 3: New starting compound: Glycine <=> Iminoglycine. Glycine + Oxygen <=> Iminoglycine + Hydrogen peroxide (R07463, EC 1.4.3.19). Catalysed by glycine oxidase: PMA3_03265.
Step 4: 1-Deoxy-D-xylulose 5-phosphate + Iminoglycine + Thiocarboxy-[sulfur-carrier protein] <=> 2-[(2R,5Z)-2-Carboxy-4-methylthiazol-5(2H)-ylidene]ethyl phosphate. 1-Deoxy-D-xylulose 5-phosphate + Iminoglycine + Thiocarboxy-[sulfur-carrier protein] <=> 2-[(2R,5Z)-2-Carboxy-4-methylthiazol-5(2H)-ylidene]ethyl phosphate + Sulfur-carrier protein + 2 H2O (R10247, EC 2.8.1.10). Catalysed by thiazole synthase: PMA3_28500.
Step 5: 2-[(2R,5Z)-2-Carboxy-4-methylthiazol-5(2H)-ylidene]ethyl phosphate <=> 2-(2-Carboxy-4-methylthiazol-5-yl)ethyl phosphate. Reaction R09977. No gene is listed for this step.
Step 6: New starting compound: Aminoimidazole ribotide <=> 4-Amino-2-methyl-5-(phosphooxymethyl)pyrimidine. Aminoimidazole ribotide + S-Adenosyl-L-methionine <=> 4-Amino-2-methyl-5-(phosphooxymethyl)pyrimidine + 5'-Deoxyadenosine + L-Methionine + Formate + CO (R03472, EC 4.1.99.17). Catalysed by phosphomethylpyrimidine synthase: PMA3_01910.
Step 7: 4-Amino-2-methyl-5-(phosphooxymethyl)pyrimidine <=> 4-Amino-5-hydroxymethyl-2-methylpyrimidine diphosphate. ATP + 4-Amino-2-methyl-5-(phosphooxymethyl)pyrimidine <=> ADP + 4-Amino-5-hydroxymethyl-2-methylpyrimidine diphosphate (R04509, EC 2.7.4.7). Catalysed by hydroxymethylpyrimidine/phosphomethylpyrimidine kinase: PMA3_02740.
Step 8: 4-Amino-5-hydroxymethyl-2-methylpyrimidine diphosphate + 2-(2-Carboxy-4-methylthiazol-5-yl)ethyl phosphate <=> Thiamin monophosphate. 4-Amino-5-hydroxymethyl-2-methylpyrimidine diphosphate + 2-(2-Carboxy-4-methylthiazol-5-yl)ethyl phosphate <=> Thiamin monophosphate + Diphosphate + CO2 (R10712, EC 2.5.1.3). Catalysed by thiamine-phosphate pyrophosphorylase: PMA3_02735.
Step 9: Thiamin monophosphate <=> Thiamin diphosphate. ATP + Thiamin monophosphate <=> ADP + Thiamin diphosphate (R00617, EC 2.7.4.16). Catalysed by thiamine-monophosphate kinase: PMA3_26920.

De novo pyrimidine biosynthesis, glutamine (+ PRPP) => UMP (module M00051, partly present)
Step 1: L-Glutamine <=> Carbamoyl phosphate. 2 ATP + L-Glutamine + HCO3- + H2O <=> 2 ADP + Orthophosphate + L-Glutamate + Carbamoyl phosphate (R00575, EC 6.3.5.5). Catalysed by carbamoyl-phosphate synthase large subunit: carB (PMA3_25540); carbamoyl-phosphate synthase small subunit: PMA3_25545.
Step 2: Carbamoyl phosphate <=> N-Carbamoyl-L-aspartate. Carbamoyl phosphate + L-Aspartate <=> Orthophosphate + N-Carbamoyl-L-aspartate (R01397, EC 2.1.3.2). Catalysed by aspartate carbamoyltransferase catalytic subunit: pyrB (PMA3_28425).
Step 3: N-Carbamoyl-L-aspartate <=> (S)-Dihydroorotate. (S)-Dihydroorotate + H2O <=> N-Carbamoyl-L-aspartate (R01993, EC 3.5.2.3). Catalysed by dihydroorotase: PMA3_23740, PMA3_28430.
Step 4: (S)-Dihydroorotate <=> Orotate. (S)-Dihydroorotate + Quinone <=> Orotate + Hydroquinone (R01868, EC 1.3.5.2). Catalysed by dihydroorotate dehydrogenase: PMA3_20375.
Step 5: Orotate + 5-Phospho-alpha-D-ribose 1-diphosphate <=> Orotidine 5'-phosphate. Orotidine 5'-phosphate + Diphosphate <=> Orotate + 5-Phospho-alpha-D-ribose 1-diphosphate (R01870, EC 2.4.2.10). Catalysed by orotate phosphoribosyltransferase: pyrE (PMA3_29500).
Step 6: Orotidine 5'-phosphate <=> UMP. Orotidine 5'-phosphate <=> UMP + CO2 (R00965, EC 4.1.1.23). Catalysed by orotidine-5'-phosphate decarboxylase: PMA3_06040.

Trans-cinnamate degradation, trans-cinnamate => acetyl-CoA (module M00545, partly present)
Step 1: trans-Cinnamate <=> cis-3-(3-Carboxyethenyl)-3,5-cyclohexadiene-1,2-diol. trans-Cinnamate + Oxygen + NADH + H+ <=> cis-3-(3-Carboxyethenyl)-3,5-cyclohexadiene-1,2-diol + NAD+ (R06783, EC 1.14.12.19). Catalysed by 3-phenylpropionate/trans-cinnamate dioxygenase ferredoxin component: PMA3_10385.
Step 2: cis-3-(3-Carboxyethenyl)-3,5-cyclohexadiene-1,2-diol <=> trans-2,3-Dihydroxycinnamate. Reaction R06785. No gene is listed for this step.
Step 3: From the substrate of step 1: trans-Cinnamate <=> trans-3-Hydroxycinnamate. Reaction R06781. No gene is listed for this step.
Step 4: trans-3-Hydroxycinnamate <=> trans-2,3-Dihydroxycinnamate. trans-3-Hydroxycinnamate + Oxygen + NADH + H+ <=> trans-2,3-Dihydroxycinnamate + H2O + NAD+ (R06787, EC 1.14.13.127). Catalysed by 3-(3-hydroxy-phenyl)propionate hydroxylase: PMA3_17995.
Step 5: trans-2,3-Dihydroxycinnamate <=> 2-Hydroxy-6-ketononatrienedioate. Reaction R06788. No gene is listed for this step.
Step 6: 2-Hydroxy-6-ketononatrienedioate <=> 2-Hydroxy-2,4-pentadienoate. 2-Hydroxy-6-ketononatrienedioate + H2O <=> 2-Hydroxy-2,4-pentadienoate + Fumarate (R06789, EC 3.7.1.14). Catalysed by 2-hydroxy-6-oxonona-2,4-dienedioate hydrolase: PMA3_18055.
Step 7: 2-Hydroxy-2,4-pentadienoate <=> 4-Hydroxy-2-oxopentanoate. Reaction R02601 (PMA3_11735, PMA3_18070), as in step 5 of module M00569.
Step 8: 4-Hydroxy-2-oxopentanoate <=> Acetaldehyde. Reaction R00750 (PMA3_18060, PMA3_11725), as in step 6 of module M00569.
Step 9: Acetaldehyde <=> Acetyl-CoA. Reaction R00228 (PMA3_18065, PMA3_11730), as in step 7 of module M00569.

Formaldehyde assimilation, serine pathway (module M00346, partly present)
Step 1: Glycine <=> L-Serine. Reaction R00945 (glyA), as in step 4 of module M00975.
Step 2: L-Serine <=> Hydroxypyruvate. Reaction R00588. No gene is listed for this step.
Step 3: Hydroxypyruvate <=> D-Glycerate. D-Glycerate + NAD+ <=> Hydroxypyruvate + NADH + H+ (R01388, EC 1.1.1.29, 1.1.1.81). Catalysed by glycerate dehydrogenase: PMA3_03920, PMA3_09990; glyoxylate/hydroxypyruvate/2-ketogluconate reductase: PMA3_14375, PMA3_24705.
Step 4: D-Glycerate <=> 2-Phospho-D-glycerate. D-Glycerate + ATP <=> 2-Phospho-D-glycerate + ADP (R08572, EC 2.7.1.165). Catalysed by glycerate 2-kinase: PMA3_15870; glycerate 2-kinase: PMA3_21345.
Step 5: 2-Phospho-D-glycerate <=> Phosphoenolpyruvate. Reaction R00658 (eno), as in step 2 of module M00003.
Step 6: Phosphoenolpyruvate <=> Oxaloacetate. Reaction R00345 (PMA3_04655), as in step 3 of module M00173.
Step 7: Oxaloacetate <=> (S)-Malate. Reaction R00342. No gene is listed for this step.
Step 8: (S)-Malate <=> L-Malyl-CoA. Reaction R01256. No gene is listed for this step.
Step 9: L-Malyl-CoA <=> Glyoxylate. Reaction R00473. No gene is listed for this step.
Step 10: Glyoxylate <=> Glycine. Reaction R00588. No gene is listed for this step.

Glyoxylate cycle (module M00012, partly present)
Step 1: Acetyl-CoA + Oxaloacetate <=> Citrate. Reaction R00351 (gltA, PMA3_20480), as in step 1 of module M00009.
Step 2: Citrate <=> cis-Aconitate. Reaction R01325 (PMA3_08540, PMA3_15500), as in step 2 of module M00009.
Step 3: cis-Aconitate <=> Isocitrate. Reaction R01900 (PMA3_08540, PMA3_15500), as in step 2 of module M00009.
Step 4: Isocitrate <=> Glyoxylate. Isocitrate <=> Succinate + Glyoxylate (R00479, EC 4.1.3.1). Catalysed by isocitrate/methylisocitrate lyase: PMA3_19645.
Step 5: Acetyl-CoA + Glyoxylate <=> (S)-Malate. (S)-Malate + CoA <=> Acetyl-CoA + H2O + Glyoxylate (R00472, EC 2.3.3.9). Catalysed by malate synthase: PMA3_16665, PMA3_27810.
Step 6: (S)-Malate <=> Oxaloacetate. Reaction R00342. No gene is listed for this step.

Purine degradation, xanthine => urea (module M00546, partly present)
Step 1: Xanthine <=> Urate. Reaction R02103 (PMA3_20325, PMA3_20330), as in step 7 of module M00958.
Step 2: Urate <=> 5-Hydroxyisourate. Reaction R02106 or R09514. No gene is listed for this step.
Step 3: 5-Hydroxyisourate <=> 5-Hydroxy-2-oxo-4-ureido-2,5-dihydro-1H-imidazole-5-carboxylate. 5-Hydroxyisourate + H2O <=> 5-Hydroxy-2-oxo-4-ureido-2,5-dihydro-1H-imidazole-5-carboxylate (R06601, EC 3.5.2.17). Catalysed by 5-hydroxyisourate hydrolase: PMA3_07820.
Step 4: 5-Hydroxy-2-oxo-4-ureido-2,5-dihydro-1H-imidazole-5-carboxylate <=> (S)-Allantoin. 5-Hydroxy-2-oxo-4-ureido-2,5-dihydro-1H-imidazole-5-carboxylate <=> (S)-Allantoin + CO2 (R06604, EC 4.1.1.97). Catalysed by 2-oxo-4-hydroxy-4-carboxy-5-ureidoimidazoline decarboxylase: PMA3_07810.
Step 5: (S)-Allantoin <=> Allantoate. (S)-Allantoin + H2O <=> Allantoate (R02425, EC 3.5.2.5). Catalysed by allantoinase: PMA3_07815, PMA3_18635.
Step 6: Allantoate <=> Urea. Allantoate + H2O <=> (S)-Ureidoglycolate + Urea (R02422, EC 3.5.3.4). Catalysed by allantoicase: PMA3_07805.

Trehalose biosynthesis, D-glucose-1P => trehalose (module M00565, partly present)
Step 1: D-Glucose 1-phosphate <=> ADP-glucose. Reaction R00948. No gene is listed for this step.
Step 2: ADP-glucose <=> Amylose. ADP-glucose + Amylose <=> ADP + Amylose (R02421, EC 2.4.1.21). Catalysed by starch synthase: PMA3_14885.
Step 3: Amylose <=> Starch (R02110, EC 2.4.1.18). Catalysed by 1,4-alpha-glucan branching enzyme: PMA3_14955.
Step 4: Starch <=> Maltodextrin. Starch + n H2O <=> (n+1) Maltodextrin (R11261, EC 3.2.1.68). Catalysed by isoamylase: PMA3_14910.
Step 5: Maltodextrin <=> 1-alpha-D-[(1->4)-alpha-D-Glucosyl](n-1)-alpha-D-glucopyranoside (R01824, EC 5.4.99.15). Catalysed by (1->4)-alpha-D-glucan 1-alpha-D-glucosylmutase: PMA3_14900.
Step 6: 1-alpha-D-[(1->4)-alpha-D-Glucosyl](n-1)-alpha-D-glucopyranoside <=> alpha,alpha-Trehalose. 1-alpha-D-[(1->4)-alpha-D-Glucosyl](n-1)-alpha-D-glucopyranoside + H2O <=> alpha,alpha-Trehalose + Maltodextrin (R11256, EC 3.2.1.141). Catalysed by maltooligosyltrehalose trehalohydrolase: PMA3_14890.

Pyrimidine deoxyribonucleotide biosynthesis, UDP => dTTP (module M00938, partly present)
Step 1: UDP <=> dUDP. Reaction R02018 (PMA3_05815, PMA3_05570), as in step 7 of module M00053.
Step 2: dUDP <=> dUTP. Reaction R02331 (PMA3_24215), as in step 8 of module M00053.
Step 3: dUTP <=> dUMP. dUTP + H2O <=> dUMP + Diphosphate (R02100, EC 3.6.1.23). Catalysed by dUTP diphosphatase: PMA3_29485.
Step 4: dUMP <=> dTMP. dUMP + 5,10-Methylenetetrahydrofolate <=> Dihydrofolate + dTMP (R02101, EC 2.1.1.45). Catalysed by thymidylate synthase: thyA (PMA3_28715).
Step 5: dTMP <=> dTDP. Reaction R02094. No gene is listed for this step.
Step 6: dTDP <=> dTTP. ATP + dTDP <=> ADP + dTTP (R02093, EC 2.7.4.6). Catalysed by nucleoside-diphosphate kinase: PMA3_24215.

GABA (gamma-Aminobutyrate) shunt (module M00027, partly present)
Step 1: L-Glutamate <=> 4-Aminobutanoate. Reaction R00261. No gene is listed for this step.
Step 2: 4-Aminobutanoate <=> Succinate semialdehyde. 4-Aminobutanoate + 2-Oxoglutarate <=> Succinate semialdehyde + L-Glutamate (R01648, EC 2.6.1.19). Catalysed by 5-aminovalerate/4-aminobutyrate aminotransferase: PMA3_00540. Alternatively: 4-Aminobutanoate + Pyruvate <=> Succinate semialdehyde + L-Alanine (R10178, EC 2.6.1.96). Catalysed by 4-aminobutyrate---pyruvate transaminase: PMA3_09585.
Step 3: Succinate semialdehyde <=> Succinate. Succinate semialdehyde + NAD+ + H2O <=> Succinate + NADH + H+ (R00713, EC 1.2.1.16, 1.2.1.24). Catalysed by succinate-semialdehyde dehydrogenase / glutarate-semialdehyde dehydrogenase: gabD; succinate-semialdehyde dehydrogenase: PMA3_13685. Alternatively: Succinate semialdehyde + NADP+ + H2O <=> Succinate + NADPH + H+ (R00714, EC 1.2.1.16, 1.2.1.79). Catalysed by succinate-semialdehyde dehydrogenase / glutarate-semialdehyde dehydrogenase: gabD; succinate-semialdehyde dehydrogenase: PMA3_13685.

ADP-LDmanHep biosynthesis, sedoheptulose-7P => ADP-LDmanHep (module M00064, partly present)
Step 1: Sedoheptulose 7-phosphate <=> D-glycero-beta-D-manno-Heptose 7-phosphate (R05645, EC 5.3.1.28). Catalysed by D-sedoheptulose 7-phosphate isomerase: PMA3_04070.
Step 2: D-glycero-beta-D-manno-Heptose 7-phosphate <=> D-glycero-beta-D-manno-Heptose 1,7-bisphosphate. ATP + D-glycero-beta-D-manno-Heptose 7-phosphate <=> ADP + D-glycero-beta-D-manno-Heptose 1,7-bisphosphate (R05646, EC 2.7.1.167). Catalysed by D-beta-D-heptose 7-phosphate kinase / D-beta-D-heptose 1-phosphate adenosyltransferase: PMA3_01870.
Step 3: D-glycero-beta-D-manno-Heptose 1,7-bisphosphate <=> D-glycero-beta-D-manno-Heptose 1-phosphate. D-glycero-beta-D-manno-Heptose 1,7-bisphosphate + H2O <=> D-glycero-beta-D-manno-Heptose 1-phosphate + Orthophosphate (R05647, EC 3.1.3.82). Catalysed by D-glycero-D-manno-heptose 1,7-bisphosphate phosphatase: PMA3_30105.
Step 4: D-glycero-beta-D-manno-Heptose 1-phosphate <=> ADP-D-glycero-beta-D-manno-heptose. ATP + D-glycero-beta-D-manno-Heptose 1-phosphate <=> Diphosphate + ADP-D-glycero-beta-D-manno-heptose (R05644, EC 2.7.7.70). Catalysed by D-beta-D-heptose 7-phosphate kinase / D-beta-D-heptose 1-phosphate adenosyltransferase: PMA3_01870.
Step 5: ADP-D-glycero-beta-D-manno-heptose <=> ADP-L-glycero-beta-D-manno-heptose. Reaction R05176. No gene is listed for this step.

Pantothenate biosynthesis, valine/L-aspartate => pantothenate (module M00119, partly present)
Step 1: L-Valine <=> 3-Methyl-2-oxobutanoic acid. Reaction R01214 (PMA3_15780, PMA3_24430), as in step 5 of module M00019.
Step 2: 3-Methyl-2-oxobutanoic acid <=> 2-Dehydropantoate. 5,10-Methylenetetrahydrofolate + 3-Methyl-2-oxobutanoic acid + H2O <=> Tetrahydrofolate + 2-Dehydropantoate (R01226, EC 2.1.2.11). Catalysed by 3-methyl-2-oxobutanoate hydroxymethyltransferase: panB (PMA3_03455).
Step 3: 2-Dehydropantoate <=> (R)-Pantoate. (R)-Pantoate + NADP+ <=> 2-Dehydropantoate + NADPH + H+ (R02472, EC 1.1.1.169). Catalysed by 2-dehydropantoate 2-reductase: PMA3_18395, PMA3_23305.
Step 4: New starting compound: L-Aspartate <=> beta-Alanine. Reaction R00489. No gene is listed for this step.
Step 5: (R)-Pantoate + beta-Alanine <=> Pantothenate. ATP + (R)-Pantoate + beta-Alanine <=> AMP + Diphosphate + Pantothenate (R02473, EC 6.3.2.1). Catalysed by pantoate--beta-alanine ligase: PMA3_03450.

C5 isoprenoid biosynthesis, mevalonate pathway (module M00095, partly present)
Step 1: Acetyl-CoA <=> Acetoacetyl-CoA. Reaction R00238 (PMA3_02660, PMA3_11840, PMA3_11860, PMA3_13885, PMA3_14835, PMA3_17210, PMA3_17410, PMA3_20695, PMA3_06875, fadA), as in step 28 of module M00087.
Step 2: Acetoacetyl-CoA + Acetyl-CoA <=> (S)-3-Hydroxy-3-methylglutaryl-CoA. Reaction R01978. No gene is listed for this step.
Step 3: (S)-3-Hydroxy-3-methylglutaryl-CoA <=> (R)-Mevalonate. (R)-Mevalonate + CoA + 2 NADP+ <=> (S)-3-Hydroxy-3-methylglutaryl-CoA + 2 NADPH + 2 H+ (R02082, EC 1.1.1.34). Catalysed by hydroxymethylglutaryl-CoA reductase (NADPH): PMA3_24025.
Step 4: (R)-Mevalonate <=> (R)-5-Phosphomevalonate. ATP + (R)-Mevalonate <=> ADP + (R)-5-Phosphomevalonate (R02245, EC 2.7.1.36). Catalysed by mevalonate kinase: PMA3_24030.
Step 5: (R)-5-Phosphomevalonate <=> (R)-5-Diphosphomevalonate. Reaction R03245. No gene is listed for this step.
Step 6: (R)-5-Diphosphomevalonate <=> Isopentenyl diphosphate. ATP + (R)-5-Diphosphomevalonate <=> ADP + Orthophosphate + Isopentenyl diphosphate + CO2 (R01121, EC 4.1.1.33). Catalysed by diphosphomevalonate decarboxylase: PMA3_24035.
Step 7: Isopentenyl diphosphate <=> Dimethylallyl diphosphate. Reaction R01123. No gene is listed for this step.

Benzoate degradation, cyclohexanecarboxylic acid =>pimeloyl-CoA (module M00540, partly present)
Step 1: Cyclohexane-1-carboxylate <=> Cyclohexane-1-carbonyl-CoA. Cyclohexane-1-carboxylate + CoA + ATP <=> Cyclohexane-1-carbonyl-CoA + AMP + Diphosphate (R05620, EC 6.2.1.-). Catalysed by cyclohexanecarboxylate-CoA ligase: PMA3_18685.
Step 2: Cyclohexane-1-carbonyl-CoA <=> Cyclohex-1-ene-1-carbonyl-CoA. Cyclohexane-1-carbonyl-CoA + Acceptor <=> Cyclohex-1-ene-1-carbonyl-CoA + Reduced acceptor (R05619, EC 1.3.-.-). Catalysed by cyclohexanecarboxyl-CoA dehydrogenase: PMA3_18700.
Step 3: Cyclohex-1-ene-1-carbonyl-CoA <=> 2-Hydroxycyclohexane-1-carbonyl-CoA. Reaction R05600. No gene is listed for this step.
Step 4: 2-Hydroxycyclohexane-1-carbonyl-CoA <=> 2-Oxocyclohexane-1-carbonyl-CoA. 2-Hydroxycyclohexane-1-carbonyl-CoA + NAD+ <=> 2-Oxocyclohexane-1-carbonyl-CoA + NADH + H+ (R05582, EC 1.1.1.-). Catalysed by 2-hydroxycyclohexanecarboxyl-CoA dehydrogenase: PMA3_18690.
Step 5: 2-Oxocyclohexane-1-carbonyl-CoA <=> Pimeloyl-CoA. 2-Oxocyclohexane-1-carbonyl-CoA + H2O <=> Pimeloyl-CoA (R05592, EC 3.1.2.-). Catalysed by 2-ketocyclohexanecarboxyl-CoA hydrolase: PMA3_18695.

C10-C20 isoprenoid biosynthesis, bacteria (module M00364, partly present)
Step 1: Dimethylallyl diphosphate + Isopentenyl diphosphate <=> Geranyl diphosphate. Dimethylallyl diphosphate + Isopentenyl diphosphate <=> Diphosphate + Geranyl diphosphate (R01658, EC 2.5.1.1). Catalysed by geranylgeranyl diphosphate synthase, type II: PMA3_26880.
Step 2: Geranyl diphosphate + Isopentenyl diphosphate <=> trans,trans-Farnesyl diphosphate. Geranyl diphosphate + Isopentenyl diphosphate <=> Diphosphate + trans,trans-Farnesyl diphosphate (R02003, EC 2.5.1.10). Catalysed by geranylgeranyl diphosphate synthase, type II: PMA3_26880.
Step 3: trans,trans-Farnesyl diphosphate + Isopentenyl diphosphate <=> Geranylgeranyl diphosphate. trans,trans-Farnesyl diphosphate + Isopentenyl diphosphate <=> Diphosphate + Geranylgeranyl diphosphate (R02061, EC 2.5.1.29). Catalysed by geranylgeranyl diphosphate synthase, type II: PMA3_26880.

Methionine degradation (module M00035, partly present)
Step 1: L-Methionine <=> S-Adenosyl-L-methionine. Orthophosphate + Diphosphate + S-Adenosyl-L-methionine <=> ATP + L-Methionine + H2O (R00177, EC 2.5.1.6). Catalysed by S-adenosylmethionine synthetase: PMA3_28205.
Step 2: S-Adenosyl-L-methionine <=> S-Adenosyl-L-homocysteine. Reaction R04858. No gene is listed for this step.
Step 3: S-Adenosyl-L-homocysteine <=> L-Homocysteine. S-Adenosyl-L-homocysteine + H2O <=> Adenosine + L-Homocysteine (R00192, EC 3.13.2.1). Catalysed by adenosylhomocysteinase: PMA3_28255.
Step 4: L-Serine + L-Homocysteine <=> L-Cystathionine. Reaction R01290 (PMA3_16725), as in step 1 of module M00338.

Polyamine biosynthesis, arginine => agmatine => putrescine => spermidine (module M00133, partly present)
Step 1: L-Arginine <=> Agmatine. L-Arginine <=> Agmatine + CO2 (R00566, EC 4.1.1.19). Catalysed by arginine decarboxylase: PMA3_15360; arginine decarboxylase: PMA3_02605.
Step 2: Agmatine <=> Putrescine. Agmatine + H2O <=> Putrescine + Urea (R01157, EC 3.5.3.11). Catalysed by agmatinase: PMA3_13155, PMA3_17245.
Step 3: New starting compound: S-Adenosyl-L-methionine <=> S-Adenosylmethioninamine. Reaction R00178. No gene is listed for this step.
Step 4: S-Adenosylmethioninamine + Putrescine <=> Spermidine. S-Adenosylmethioninamine + Putrescine <=> 5'-Methylthioadenosine + Spermidine (R01920, EC 2.5.1.16). Catalysed by spermidine synthase: PMA3_15100.

GABA biosynthesis, prokaryotes, putrescine => GABA (module M00136, partly present)
Step 1: Putrescine <=> gamma-L-Glutamylputrescine. Reaction R07414. No gene is listed for this step.
Step 2: gamma-L-Glutamylputrescine <=> gamma-Glutamyl-gamma-aminobutyraldehyde. gamma-L-Glutamylputrescine + H2O + Oxygen <=> gamma-Glutamyl-gamma-aminobutyraldehyde + Ammonia + Hydrogen peroxide (R07415, EC 1.4.3.-). Catalysed by gamma-glutamylputrescine oxidase: PMA3_09180, PMA3_11035, PMA3_14715, PMA3_16495, PMA3_24910, PMA3_26330, PMA3_29410.
Step 3: gamma-Glutamyl-gamma-aminobutyraldehyde <=> 4-(L-gamma-Glutamylamino)butanoate. gamma-Glutamyl-gamma-aminobutyraldehyde + NAD+ + H2O <=> 4-(L-gamma-Glutamylamino)butanoate + NADH + H+ (R07417, EC 1.2.1.99). Catalysed by 4-(gamma-glutamylamino)butanal dehydrogenase: PMA3_02820, PMA3_10255, PMA3_19340. Alternatively: gamma-Glutamyl-gamma-aminobutyraldehyde + NADP+ + H2O <=> 4-(L-gamma-Glutamylamino)butanoate + NADPH + H+ (R07418, EC 1.2.1.99). Catalysed by 4-(gamma-glutamylamino)butanal dehydrogenase: PMA3_02820, PMA3_10255, PMA3_19340.
Step 4: 4-(L-gamma-Glutamylamino)butanoate <=> 4-Aminobutanoate. Reaction R07419. No gene is listed for this step.

C1-unit interconversion, prokaryotes (module M00140, partly present)
Step 1: Tetrahydrofolate <=> 5,10-Methylenetetrahydrofolate. Reaction R00945 (glyA), as in step 4 of module M00975.
Step 2: 5,10-Methylenetetrahydrofolate <=> 5,10-Methenyltetrahydrofolate. 5,10-Methylenetetrahydrofolate + NADP+ <=> 5,10-Methenyltetrahydrofolate + NADPH (R01220, EC 1.5.1.5). Catalysed by methylenetetrahydrofolate dehydrogenase (NADP+) / methenyltetrahydrofolate cyclohydrolase: PMA3_08110, PMA3_11070, PMA3_11110.
Step 3: 5,10-Methenyltetrahydrofolate <=> 10-Formyltetrahydrofolate. 5,10-Methenyltetrahydrofolate + H2O <=> 10-Formyltetrahydrofolate + H+ (R01655, EC 3.5.4.9). Catalysed by methylenetetrahydrofolate dehydrogenase (NADP+) / methenyltetrahydrofolate cyclohydrolase: PMA3_08110, PMA3_11070, PMA3_11110.
Step 4: 10-Formyltetrahydrofolate <=> Tetrahydrofolate. Reaction R00943. No gene is listed for this step.

Isoleucine biosynthesis, pyruvate => 2-oxobutanoate (module M00535, partly present)
Step 1: Pyruvate <=> (R)-2-Methylmalate. Reaction R07399. No gene is listed for this step.
Step 2: (R)-2-Methylmalate <=> 2-Methylmaleate. (R)-2-Methylmalate <=> 2-Methylmaleate + H2O (R03896, EC 4.2.1.35). Catalysed by 3-isopropylmalate/(R)-2-methylmalate dehydratase large subunit: PMA3_09005; 3-isopropylmalate/(R)-2-methylmalate dehydratase small subunit: PMA3_09010.
Step 3: 2-Methylmaleate <=> D-erythro-3-Methylmalate. 2-Methylmaleate + H2O <=> D-erythro-3-Methylmalate (R03898, EC 4.2.1.35). Catalysed by 3-isopropylmalate/(R)-2-methylmalate dehydratase large subunit: PMA3_09005; 3-isopropylmalate/(R)-2-methylmalate dehydratase small subunit: PMA3_09010.
Step 4: D-erythro-3-Methylmalate <=> 2-Oxobutanoate. 2-Oxobutanoate + CO2 + NADH + H+ <=> D-erythro-3-Methylmalate + NAD+ (R00994, EC 1.1.1.85). Catalysed by 3-isopropylmalate dehydrogenase: PMA3_09020.

Hydroxyproline degradation, trans-4-hydroxy-L-proline => 2-oxoglutarate (module M00948, partly present)
Step 1: Hydroxyproline <=> cis-4-Hydroxy-D-proline (R03296, EC 5.1.1.8). Catalysed by 4-hydroxyproline epimerase: PMA3_19310.
Step 2: cis-4-Hydroxy-D-proline <=> 1-Pyrroline-4-hydroxy-2-carboxylate. cis-4-Hydroxy-D-proline + Acceptor <=> 1-Pyrroline-4-hydroxy-2-carboxylate + Reduced acceptor (R11428, EC 1.5.99.-). Catalysed by D-hydroxyproline dehydrogenase subunit gamma: PMA3_17900.
Step 3: 1-Pyrroline-4-hydroxy-2-carboxylate <=> 2,5-Dioxopentanoate. Reaction R02280. No gene is listed for this step.
Step 4: 2,5-Dioxopentanoate <=> 2-Oxoglutarate. 2,5-Dioxopentanoate + NADP+ + H2O <=> 2-Oxoglutarate + NADPH + H+ (R00264, EC 1.2.1.26, 1.2.1.3). Catalysed by aldehyde dehydrogenase (NAD+): PMA3_26270; 2,5-dioxopentanoate dehydrogenase: PMA3_15235, PMA3_16470, PMA3_16845, PMA3_19280, PMA3_22180.

Thiamine salvage pathway, HMP/HET => TMP (module M00899, partly present)
Step 1: 5-(2-Hydroxyethyl)-4-methylthiazole <=> 4-Methyl-5-(2-phosphooxyethyl)thiazole. Reaction R04448. No gene is listed for this step.
Step 2: New starting compound: 4-Amino-5-hydroxymethyl-2-methylpyrimidine <=> 4-Amino-2-methyl-5-(phosphooxymethyl)pyrimidine. ATP + 4-Amino-5-hydroxymethyl-2-methylpyrimidine <=> ADP + 4-Amino-2-methyl-5-(phosphooxymethyl)pyrimidine (R03471, EC 2.7.1.49). Catalysed by hydroxymethylpyrimidine/phosphomethylpyrimidine kinase: PMA3_02740.
Step 3: 4-Amino-2-methyl-5-(phosphooxymethyl)pyrimidine <=> 4-Amino-5-hydroxymethyl-2-methylpyrimidine diphosphate. Reaction R04509 (PMA3_02740), as in step 7 of module M00895.
Step 4: 4-Amino-5-hydroxymethyl-2-methylpyrimidine diphosphate + 4-Methyl-5-(2-phosphooxyethyl)thiazole <=> Thiamin monophosphate. 4-Amino-5-hydroxymethyl-2-methylpyrimidine diphosphate + 4-Methyl-5-(2-phosphooxyethyl)thiazole <=> Diphosphate + Thiamin monophosphate (R03223, EC 2.5.1.3). Catalysed by thiamine-phosphate pyrophosphorylase: PMA3_02735.

GABA biosynthesis, eukaryotes, putrescine => GABA (module M00135, partly present)
Step 1: Putrescine <=> N-Acetylputrescine. Reaction R01156. No gene is listed for this step.
Step 2: N-Acetylputrescine <=> N4-Acetylaminobutanal. N-Acetylputrescine + H2O + Oxygen <=> N4-Acetylaminobutanal + Ammonia + Hydrogen peroxide (R04025, EC 1.4.3.4). Catalysed by monoamine oxidase: PMA3_28285.
Step 3: N4-Acetylaminobutanal <=> 4-Acetamidobutanoate. N4-Acetylaminobutanal + NAD+ + H2O <=> 4-Acetamidobutanoate + NADH + H+ (R05050, EC 1.2.1.3). Catalysed by aldehyde dehydrogenase (NAD+): PMA3_26270.
Step 4: 4-Acetamidobutanoate <=> 4-Aminobutanoate. Reaction R01987. No gene is listed for this step.

Acylglycerol degradation (module M00098, partly present)
Step 1: Triacylglycerol <=> 1,2-Diacyl-sn-glycerol. Triacylglycerol + H2O <=> 1,2-Diacyl-sn-glycerol + Fatty acid (R02250, EC 3.1.1.3). Catalysed by triacylglycerol lipase: PMA3_02330, PMA3_12400.
Step 2: 1,2-Diacyl-sn-glycerol <=> 1-Acylglycerol. 1,2-Diacyl-sn-glycerol + H2O <=> 1-Acylglycerol + Fatty acid (R02687, EC 3.1.1.3). Catalysed by triacylglycerol lipase: PMA3_02330, PMA3_12400.
Step 3: 1-Acylglycerol <=> Glycerol. Reaction R01351. No gene is listed for this step.

Galactose degradation, Leloir pathway, galactose => alpha-D-glucose-1P (module M00632, partly present)
Step 1: D-Galactose <=> alpha-D-Galactose (R10619, EC 5.1.3.3). Catalysed by aldose 1-epimerase: PMA3_15620.
Step 2: alpha-D-Galactose <=> alpha-D-Galactose 1-phosphate. Reaction R01092. No gene is listed for this step.
Step 3: alpha-D-Galactose 1-phosphate + UDP-glucose <=> UDP-alpha-D-galactose + D-Glucose 1-phosphate. Reaction R00955. No gene is listed for this step.
Step 4: UDP-alpha-D-galactose <=> UDP-glucose. UDP-glucose <=> UDP-alpha-D-galactose (R00291, EC 5.1.3.2). Catalysed by UDP-glucose 4-epimerase: PMA3_27000.

Glycogen degradation, glycogen => glucose-6P (module M00855, partly present)
Step 1: Starch <=> D-Glucose 1-phosphate. Starch + Orthophosphate <=> Amylose + D-Glucose 1-phosphate (R02111, EC 2.4.1.1). Catalysed by glycogen phosphorylase: PMA3_01210; 4-alpha-glucanotransferase: PMA3_14895.
Step 2: D-Glucose 1-phosphate <=> D-Glucose 6-phosphate (R08639, EC 5.4.2.2). Catalysed by phosphoglucomutase: PMA3_13645; phosphomannomutase / phosphoglucomutase: PMA3_29490.

GDP-DDmanHep biosynthesis, sedoheptulose-7P => GDP-DDmanHep (module M01028, partly present)
Step 1: Sedoheptulose 7-phosphate <=> D-glycero-alpha-D-manno-Heptose 7-phosphate (R09769, EC 5.3.1.28). Catalysed by D-sedoheptulose 7-phosphate isomerase: PMA3_04070.
Step 2: D-glycero-alpha-D-manno-Heptose 7-phosphate <=> D-glycero-alpha-D-manno-Heptose 1,7-bisphosphate. Reaction R09770. No gene is listed for this step.
Step 3: D-glycero-alpha-D-manno-Heptose 1,7-bisphosphate <=> D-glycero-alpha-D-manno-Heptose 1-phosphate. D-glycero-alpha-D-manno-Heptose 1,7-bisphosphate + H2O <=> D-glycero-alpha-D-manno-Heptose 1-phosphate + Orthophosphate (R09771, EC 3.1.3.83). Catalysed by D-glycero-D-manno-heptose 1,7-bisphosphate phosphatase: PMA3_30105.
Step 4: D-glycero-alpha-D-manno-Heptose 1-phosphate <=> GDP-D-glycero-alpha-D-manno-heptose. Reaction R09772. No gene is listed for this step.

Dimethylsulfoniopropionate (DMSP) degradation, demethylation pathway, DMSP => methanethiol (module M00990, partly present)
Step 1: S,S-Dimethyl-beta-propiothetin <=> 3-(Methylthio)propanoate. Reaction R10333. No gene is listed for this step.
Step 2: 3-(Methylthio)propanoate <=> 3-(Methylthio)propanoyl-CoA. ATP + 3-(Methylthio)propanoate + CoA <=> AMP + Diphosphate + 3-(Methylthio)propanoyl-CoA (R10820, EC 6.2.1.44). Catalysed by 3-(methylthio)propionyl---CoA ligase: PMA3_13955, PMA3_18465.
Step 3: 3-(Methylthio)propanoyl-CoA <=> 3-(Methylthio)acryloyl-CoA. 3-(Methylthio)propanoyl-CoA + Acceptor <=> 3-(Methylthio)acryloyl-CoA + Reduced acceptor (R11130, EC 1.3.99.41). Catalysed by 3-(methylsulfanyl)propanoyl-CoA dehydrogenase: PMA3_10425, PMA3_13940, PMA3_14180, PMA3_27735, PMA3_27740, PMA3_27745.
Step 4: 3-(Methylthio)acryloyl-CoA <=> Methanethiol + Acetaldehyde. Reaction R10936. No gene is listed for this step.

Further reactions
- (25R)-3alpha,7alpha,12alpha-Trihydroxy-5beta-cholestan-26-oyl-CoA <=> (25S)-3alpha,7alpha,12alpha-Trihydroxy-5beta-cholestan-26-oyl-CoA (R08734, EC 5.1.99.4). Catalysed by alpha-methylacyl-CoA racemase: PMA3_05860.
- (25R)-3alpha,7alpha-Dihydroxy-5beta-cholestanoyl-CoA <=> (25S)-3alpha,7alpha-Dihydroxy-5beta-cholestanoyl-CoA (R08739, EC 5.1.99.4). Catalysed by alpha-methylacyl-CoA racemase: PMA3_05860.
